One subsystem of Generated by homology with MetaCyc database (JunGeng/Microbiota-D3), a genome-scale metabolic model of Coprococcus comes ATCC 27758: 4 reactions and 3 genes.

reaction | equation | compartment | EC | gene rule | PMID
galactosamine-1-phosphate N-acetyltransferase | acetyl-CoA + alpha-D-galactosamine-1-phosphate => CoA + N-acetyl-alpha-D-galactosamine 1-phosphate + H+ | system | - | NQ556_RS06785 [WP_008372303.1] | -
UDP-N-acetylgalactosamine diphosphorylase | N-acetyl-alpha-D-galactosamine 1-phosphate + H+ + UTP => UDP-N-acetyl-alpha-D-galactosamine + diphosphate | system | 2.7.7.83 | NQ556_RS06785 [WP_008372303.1] | -
phosphohexose isomerase;phosphoglucose isomerase;glucose-6-phosphate isomerase;Glucose-6-phosphate isomerase;glucose 6-phosphate isomerase | D-glucose-6-phosphate <=> beta-D-fructofuranose 6-phosphate | system | 5.3.1.9 | NQ556_RS14140 [WP_008373449.1] | -
glutamine:fructose-6-phosphate amidotransferase;D-glucosamine-6-phosphate synthase;glutaminemdashfructose-6-phosphate transaminase;glucosamine:fructose-6-phosphate aminotransferase;L-glutaminemdashD-fructose-6-phosphate aminotransferase;glucosamine-fructose-6-phosphate aminotransferase | beta-D-fructofuranose 6-phosphate + L-glutamine <=> D-Glucosamine phosphate + L-glutamate | system | 2.6.1.16 | glmS [WP_008369159.1] or glmS [WP_008374651.1] | -

Genes: glmS, NQ556_RS06785, NQ556_RS14140

Subsystem: UDP-N-acetyl-D-galactosamine biosynthesis III